Pathway: Biosynthesis of amino acids - Flavobacterium channae
KEGG pathway fcb01230
Organism: Flavobacterium channae (Prokaryotes > Bacteria > Bacteroidota > Flavobacterium)
The steps and any description are KEGG's general ones. This genome's genes are matched to them by orthology.
Only part of this genome's gene assignments is listed here.
Class: Pathway map

[Histidine biosynthesis, PRPP => histidine (module M00026, complete in this genome)]
Step 1: 5-Phospho-alpha-D-ribose 1-diphosphate => 1-(5-Phospho-D-ribosyl)-ATP. 1-(5-Phospho-D-ribosyl)-ATP + Diphosphate <=> ATP + 5-Phospho-alpha-D-ribose 1-diphosphate (R01071, EC 2.4.2.17). Catalysed by ATP phosphoribosyltransferase: hisG (LOS89_06395).
Step 2: 1-(5-Phospho-D-ribosyl)-ATP => Phosphoribosyl-AMP. 1-(5-Phospho-D-ribosyl)-ATP + H2O <=> Phosphoribosyl-AMP + Diphosphate (R04035, EC 3.6.1.31). Catalysed by phosphoribosyl-AMP cyclohydrolase / phosphoribosyl-ATP pyrophosphohydrolase: hisIE (LOS89_06360).
Step 3: Phosphoribosyl-AMP => 5-(5-Phospho-D-ribosylaminoformimino)-1-(5-phosphoribosyl)-imidazole-4-carboxamide. Phosphoribosyl-AMP + H2O <=> 5-(5-Phospho-D-ribosylaminoformimino)-1-(5-phosphoribosyl)-imidazole-4-carboxamide (R04037, EC 3.5.4.19). Catalysed by phosphoribosyl-AMP cyclohydrolase / phosphoribosyl-ATP pyrophosphohydrolase: hisIE.
Step 4: 5-(5-Phospho-D-ribosylaminoformimino)-1-(5-phosphoribosyl)-imidazole-4-carboxamide <=> N-(5'-Phospho-D-1'-ribulosylformimino)-5-amino-1-(5''-phospho-D-ribosyl)-4-imidazolecarboxamide (R04640, EC 5.3.1.16). Catalysed by phosphoribosylformimino-5-aminoimidazole carboxamide ribotide isomerase: hisA (LOS89_06370).
Step 5: N-(5'-Phospho-D-1'-ribulosylformimino)-5-amino-1-(5''-phospho-D-ribosyl)-4-imidazolecarboxamide => D-erythro-1-(Imidazol-4-yl)glycerol 3-phosphate. N-(5'-Phospho-D-1'-ribulosylformimino)-5-amino-1-(5''-phospho-D-ribosyl)-4-imidazolecarboxamide + L-Glutamine <=> D-erythro-1-(Imidazol-4-yl)glycerol 3-phosphate + 1-(5'-Phosphoribosyl)-5-amino-4-imidazolecarboxamide + L-Glutamate (R04558, EC 4.3.2.10). Catalysed by imidazole glycerol-phosphate synthase subunit HisF: hisF (LOS89_06365); imidazole glycerol-phosphate synthase subunit HisH: hisH (LOS89_06375).
Step 6: D-erythro-1-(Imidazol-4-yl)glycerol 3-phosphate => 3-(Imidazol-4-yl)-2-oxopropyl phosphate. D-erythro-1-(Imidazol-4-yl)glycerol 3-phosphate <=> 3-(Imidazol-4-yl)-2-oxopropyl phosphate + H2O (R03457, EC 4.2.1.19). Catalysed by imidazoleglycerol-phosphate dehydratase / histidinol-phosphatase: hisB (LOS89_06380).
Step 7: 3-(Imidazol-4-yl)-2-oxopropyl phosphate => L-Histidinol phosphate. L-Histidinol phosphate + 2-Oxoglutarate <=> 3-(Imidazol-4-yl)-2-oxopropyl phosphate + L-Glutamate (R03243, EC 2.6.1.9). Catalysed by histidinol-phosphate aminotransferase: hisC (LOS89_06385).
Step 8: L-Histidinol phosphate => L-Histidinol. L-Histidinol phosphate + H2O <=> L-Histidinol + Orthophosphate (R03013, EC 3.1.3.15). Catalysed by imidazoleglycerol-phosphate dehydratase / histidinol-phosphatase: hisB.
Step 9: L-Histidinol => L-Histidinal. L-Histidinol + NAD+ <=> L-Histidinal + NADH + H+ (R03012, EC 1.1.1.23). Catalysed by histidinol dehydrogenase: hisD (LOS89_06390).
Step 10: L-Histidinal => L-Histidine. L-Histidinal + H2O + NAD+ <=> L-Histidine + NADH + H+ (R01163, EC 1.1.1.23). Catalysed by histidinol dehydrogenase: hisD.

[Tryptophan biosynthesis, chorismate => tryptophan (module M00023, complete in this genome)]
Step 1: Chorismate => Anthranilate. Chorismate + Ammonia <=> Anthranilate + Pyruvate + H2O (R00985, EC 4.1.3.27). Catalysed by anthranilate synthase component I: LOS89_08200; anthranilate synthase component II: LOS89_08205. Alternatively: Chorismate + L-Glutamine <=> Anthranilate + Pyruvate + L-Glutamate (R00986, EC 4.1.3.27). Catalysed by anthranilate synthase component I: LOS89_08200; anthranilate synthase component II: LOS89_08205.
Step 2: Anthranilate => N-(5-Phospho-D-ribosyl)anthranilate. N-(5-Phospho-D-ribosyl)anthranilate + Diphosphate <=> Anthranilate + 5-Phospho-alpha-D-ribose 1-diphosphate (R01073, EC 2.4.2.18). Catalysed by anthranilate phosphoribosyltransferase: trpD (LOS89_08210).
Step 3: N-(5-Phospho-D-ribosyl)anthranilate <=> 1-(2-Carboxyphenylamino)-1-deoxy-D-ribulose 5-phosphate (R03509, EC 5.3.1.24). Catalysed by phosphoribosylanthranilate isomerase: LOS89_08220.
Step 4: 1-(2-Carboxyphenylamino)-1-deoxy-D-ribulose 5-phosphate => Indoleglycerol phosphate. 1-(2-Carboxyphenylamino)-1-deoxy-D-ribulose 5-phosphate <=> Indoleglycerol phosphate + CO2 + H2O (R03508, EC 4.1.1.48). Catalysed by indole-3-glycerol phosphate synthase: trpC (LOS89_08215).
Step 5: Indoleglycerol phosphate => L-Tryptophan. L-Serine + Indoleglycerol phosphate <=> L-Tryptophan + D-Glyceraldehyde 3-phosphate + H2O (R02722, EC 4.2.1.20). Catalysed by tryptophan synthase alpha chain: trpA (LOS89_08230); tryptophan synthase beta chain: trpB (LOS89_08225).

[Glycolysis, core module involving three-carbon compounds (module M00002, complete in this genome)]
Step 1: Glycerone phosphate <=> D-Glyceraldehyde 3-phosphate. D-Glyceraldehyde 3-phosphate <=> Glycerone phosphate (R01015, EC 5.3.1.1). Catalysed by triosephosphate isomerase (TIM): tpiA (LOS89_08035).
Step 2: D-Glyceraldehyde 3-phosphate <=> 3-Phospho-D-glyceroyl phosphate. D-Glyceraldehyde 3-phosphate + Orthophosphate + NAD+ <=> 3-Phospho-D-glyceroyl phosphate + NADH + H+ (R01061, EC 1.2.1.12). Catalysed by glyceraldehyde 3-phosphate dehydrogenase (phosphorylating): gap (LOS89_06830), LOS89_09610, gap (LOS89_09815).
Step 3: 3-Phospho-D-glyceroyl phosphate <=> 3-Phospho-D-glycerate. ATP + 3-Phospho-D-glycerate <=> ADP + 3-Phospho-D-glyceroyl phosphate (R01512, EC 2.7.2.3). Catalysed by phosphoglycerate kinase: LOS89_00105.
Step 4: 3-Phospho-D-glycerate <=> 2-Phospho-D-glycerate. 2-Phospho-D-glycerate <=> 3-Phospho-D-glycerate (R01518, EC 5.4.2.12). Catalysed by 2,3-bisphosphoglycerate-independent phosphoglycerate mutase: gpmI (LOS89_10745).
Step 5: 2-Phospho-D-glycerate <=> Phosphoenolpyruvate. 2-Phospho-D-glycerate <=> Phosphoenolpyruvate + H2O (R00658, EC 4.2.1.11). Catalysed by enolase 1/2/3: eno (LOS89_02480).
Step 6: Phosphoenolpyruvate => Pyruvate. ATP + Pyruvate <=> ADP + Phosphoenolpyruvate (R00200, EC 2.7.1.40). Catalysed by pyruvate kinase: pyk (LOS89_00615).

[Threonine biosynthesis, aspartate => homoserine => threonine (module M00018, complete in this genome)]
Step 1: L-Aspartate => 4-Phospho-L-aspartate. ATP + L-Aspartate <=> ADP + 4-Phospho-L-aspartate (R00480, EC 2.7.2.4). Catalysed by aspartate kinase: LOS89_01095; bifunctional aspartokinase / homoserine dehydrogenase 1: thrA (LOS89_01780).
Step 2: 4-Phospho-L-aspartate => L-Aspartate 4-semialdehyde. L-Aspartate 4-semialdehyde + Orthophosphate + NADP+ <=> 4-Phospho-L-aspartate + NADPH + H+ (R02291, EC 1.2.1.11). Catalysed by aspartate-semialdehyde dehydrogenase: LOS89_00970.
Step 3: L-Aspartate 4-semialdehyde => L-Homoserine. L-Homoserine + NAD+ <=> L-Aspartate 4-semialdehyde + NADH + H+ (R01773, EC 1.1.1.3). Catalysed by bifunctional aspartokinase / homoserine dehydrogenase 1: thrA. Alternatively: L-Homoserine + NADP+ <=> L-Aspartate 4-semialdehyde + NADPH + H+ (R01775, EC 1.1.1.3). Catalysed by bifunctional aspartokinase / homoserine dehydrogenase 1: thrA.
Step 4: L-Homoserine => O-Phospho-L-homoserine. ATP + L-Homoserine <=> ADP + O-Phospho-L-homoserine (R01771, EC 2.7.1.39). Catalysed by homoserine kinase: LOS89_06955.
Step 5: O-Phospho-L-homoserine => L-Threonine. O-Phospho-L-homoserine + H2O <=> L-Threonine + Orthophosphate (R01466, EC 4.2.3.1). Catalysed by threonine synthase: thrC (LOS89_06960).

[Pentose phosphate pathway, non-oxidative phase, fructose-6P => ribose-5P (module M00007, complete in this genome)]
Step 1: D-Fructose 6-phosphate + D-Glyceraldehyde 3-phosphate <=> D-Erythrose 4-phosphate + D-Xylulose 5-phosphate (R01067, EC 2.2.1.1). Catalysed by transketolase: LOS89_09130, LOS89_09135.
Step 2: D-Erythrose 4-phosphate + D-Fructose 6-phosphate <=> Sedoheptulose 7-phosphate + D-Glyceraldehyde 3-phosphate. Sedoheptulose 7-phosphate + D-Glyceraldehyde 3-phosphate <=> D-Erythrose 4-phosphate + D-Fructose 6-phosphate (R08575, EC 2.2.1.2). Catalysed by transaldolase: fsa (LOS89_07530).
Step 3: Sedoheptulose 7-phosphate + D-Glyceraldehyde 3-phosphate <=> D-Ribose 5-phosphate + D-Xylulose 5-phosphate (R01641, EC 2.2.1.1). Catalysed by transketolase: LOS89_09130, LOS89_09135.
Step 4: D-Xylulose 5-phosphate <=> D-Ribulose 5-phosphate. D-Ribulose 5-phosphate <=> D-Xylulose 5-phosphate (R01529, EC 5.1.3.1). Catalysed by ribulose-phosphate 3-epimerase: rpe (LOS89_10520).
Step 5: D-Ribulose 5-phosphate <=> D-Ribose 5-phosphate. D-Ribose 5-phosphate <=> D-Ribulose 5-phosphate (R01056, EC 5.3.1.6). Catalysed by ribose 5-phosphate isomerase B: rpiB (LOS89_13070).

[Serine biosynthesis, glycerate-3P => serine (module M00020, complete in this genome)]
Step 1: 3-Phospho-D-glycerate <=> 3-Phosphonooxypyruvate. 3-Phospho-D-glycerate + NAD+ <=> 3-Phosphonooxypyruvate + NADH + H+ (R01513, EC 1.1.1.95). Catalysed by D-3-phosphoglycerate dehydrogenase / 2-oxoglutarate reductase: LOS89_03915, LOS89_12330.
Step 2: 3-Phosphonooxypyruvate <=> O-Phospho-L-serine. O-Phospho-L-serine + 2-Oxoglutarate <=> 3-Phosphonooxypyruvate + L-Glutamate (R04173, EC 2.6.1.52). Catalysed by phosphoserine aminotransferase: serC (LOS89_03920).
Step 3: O-Phospho-L-serine => L-Serine. O-Phospho-L-serine + H2O <=> L-Serine + Orthophosphate (R00582, EC 3.1.3.3). Catalysed by phosphoserine phosphatase: serB (LOS89_06765).

[Citrate cycle, first carbon oxidation, oxaloacetate => 2-oxoglutarate (module M00010, complete in this genome)]
Step 1: Oxaloacetate + Acetyl-CoA => Citrate. Citrate + CoA <=> Acetyl-CoA + H2O + Oxaloacetate (R00351, EC 2.3.3.1). Catalysed by citrate synthase: LOS89_02485.
Step 2: Citrate => Isocitrate. Citrate <=> cis-Aconitate + H2O (R01325, EC 4.2.1.3). Catalysed by aconitate hydratase 2 / 2-methylisocitrate dehydratase: LOS89_03240; aconitate hydratase A / 2-methylisocitrate dehydratase: LOS89_03245. Then: Isocitrate <=> cis-Aconitate + H2O (R01900, EC 4.2.1.3). Catalysed by aconitate hydratase 2 / 2-methylisocitrate dehydratase: LOS89_03240; aconitate hydratase A / 2-methylisocitrate dehydratase: LOS89_03245. Alternatively: Citrate <=> Isocitrate (R01324, EC 4.2.1.3). Catalysed by aconitate hydratase 2 / 2-methylisocitrate dehydratase: LOS89_03240; aconitate hydratase A / 2-methylisocitrate dehydratase: LOS89_03245.
Step 3: Isocitrate => 2-Oxoglutarate. Isocitrate + NADP+ <=> Oxalosuccinate + NADPH + H+ (R01899, EC 1.1.1.42). Catalysed by isocitrate dehydrogenase: LOS89_08610. Then: Oxalosuccinate <=> 2-Oxoglutarate + CO2 (R00268, EC 1.1.1.42). Catalysed by isocitrate dehydrogenase: LOS89_08610. Alternatively: Isocitrate + NADP+ <=> 2-Oxoglutarate + CO2 + NADPH + H+ (R00267, EC 1.1.1.42). Catalysed by isocitrate dehydrogenase: LOS89_08610.

[Cysteine biosynthesis, serine => cysteine (module M00021, complete in this genome)]
Step 1: L-Serine => O-Acetyl-L-serine. L-Serine + Acetyl-CoA <=> O-Acetyl-L-serine + CoA (R00586, EC 2.3.1.30). Catalysed by serine O-acetyltransferase: LOS89_01740, LOS89_02850.
Step 2: O-Acetyl-L-serine + Hydrogen sulfide => L-Cysteine. O-Acetyl-L-serine + Hydrogen sulfide <=> L-Cysteine + Acetate (R00897, EC 2.5.1.47). Catalysed by cysteine synthase: cysK (LOS89_01745).

[Lysine biosynthesis, succinyl-DAP pathway, aspartate => lysine (module M00016, partly present)]
Step 1: L-Aspartate => 4-Phospho-L-aspartate. Reaction R00480 (LOS89_01095, thrA), as in step 1 of module M00018.
Step 2: 4-Phospho-L-aspartate => L-Aspartate 4-semialdehyde. Reaction R02291 (LOS89_00970), as in step 2 of module M00018.
Step 3: L-Aspartate 4-semialdehyde => (2S,4S)-4-Hydroxy-2,3,4,5-tetrahydrodipicolinate. L-Aspartate 4-semialdehyde + Pyruvate <=> (2S,4S)-4-Hydroxy-2,3,4,5-tetrahydrodipicolinate + H2O (R10147, EC 4.3.3.7). Catalysed by 4-hydroxy-tetrahydrodipicolinate synthase: dapA (LOS89_04740).
Step 4: (2S,4S)-4-Hydroxy-2,3,4,5-tetrahydrodipicolinate => 2,3,4,5-Tetrahydrodipicolinate. 2,3,4,5-Tetrahydrodipicolinate + NAD+ + H2O <=> (2S,4S)-4-Hydroxy-2,3,4,5-tetrahydrodipicolinate + NADH + H+ (R04198, EC 1.17.1.8). Catalysed by 4-hydroxy-tetrahydrodipicolinate reductase: dapB (LOS89_09690). Alternatively: 2,3,4,5-Tetrahydrodipicolinate + NADP+ + H2O <=> (2S,4S)-4-Hydroxy-2,3,4,5-tetrahydrodipicolinate + NADPH + H+ (R04199, EC 1.17.1.8). Catalysed by 4-hydroxy-tetrahydrodipicolinate reductase: dapB.
Step 5: 2,3,4,5-Tetrahydrodipicolinate => N-Succinyl-2-L-amino-6-oxoheptanedioate. Succinyl-CoA + 2,3,4,5-Tetrahydrodipicolinate + H2O <=> CoA + N-Succinyl-2-L-amino-6-oxoheptanedioate (R04365, EC 2.3.1.117). Catalysed by 2,3,4,5-tetrahydropyridine-2,6-dicarboxylate N-succinyltransferase: LOS89_03460.
Step 6: N-Succinyl-2-L-amino-6-oxoheptanedioate => N-Succinyl-LL-2,6-diaminoheptanedioate. N-Succinyl-LL-2,6-diaminoheptanedioate + 2-Oxoglutarate <=> N-Succinyl-2-L-amino-6-oxoheptanedioate + L-Glutamate (R04475, EC 2.6.1.17). Catalysed by acetylornithine/N-succinyldiaminopimelate aminotransferase: LOS89_03515.
Step 7: N-Succinyl-LL-2,6-diaminoheptanedioate => LL-2,6-Diaminoheptanedioate. Reaction R02734.
Step 8: LL-2,6-Diaminoheptanedioate <=> meso-2,6-Diaminoheptanedioate (R02735, EC 5.1.1.7). Catalysed by diaminopimelate epimerase: dapF (LOS89_09595).
Step 9: meso-2,6-Diaminoheptanedioate => L-Lysine. meso-2,6-Diaminoheptanedioate <=> L-Lysine + CO2 (R00451, EC 4.1.1.20). Catalysed by diaminopimelate decarboxylase: lysA (LOS89_04655).

[Methionine biosynthesis, aspartate => homoserine => methionine (module M00017, partly present)]
Step 1: L-Aspartate => 4-Phospho-L-aspartate. Reaction R00480 (LOS89_01095, thrA), as in step 1 of module M00018.
Step 2: 4-Phospho-L-aspartate => L-Aspartate 4-semialdehyde. Reaction R02291 (LOS89_00970), as in step 2 of module M00018.
Step 3: L-Aspartate 4-semialdehyde => L-Homoserine. Reaction R01773 (thrA), as in step 3 of module M00018. Alternatively: Reaction R01775 (thrA), as in step 3 of module M00018.
Step 4: L-Homoserine => O-Succinyl-L-homoserine. Reaction R01777.
Step 5: O-Succinyl-L-homoserine => L-Cystathionine. Reaction R03260.
Step 6: From the product of step 3: L-Homoserine => O-Phospho-L-homoserine. Reaction R01771 (LOS89_06955), as in step 4 of module M00018.
Step 7: O-Phospho-L-homoserine => L-Cystathionine. Reaction R13363.
Step 8: L-Cystathionine => L-Homocysteine. L-Cystathionine + H2O <=> L-Homocysteine + Ammonia + Pyruvate (R01286, EC 4.4.1.13). Catalysed by cysteine-S-conjugate beta-lyase: LOS89_00475.
Step 9: L-Homocysteine => L-Methionine. 5-Methyltetrahydrofolate + L-Homocysteine <=> Tetrahydrofolate + L-Methionine (R00946, EC 2.1.1.13). Catalysed by 5-methyltetrahydrofolate--homocysteine methyltransferase: metH (LOS89_01795).

[Shikimate pathway, phosphoenolpyruvate + erythrose-4P => chorismate (module M00022, partly present)]
Step 1: Phosphoenolpyruvate + D-Erythrose 4-phosphate => 2-Dehydro-3-deoxy-D-arabino-heptonate 7-phosphate. Reaction R01826.
Step 2: 2-Dehydro-3-deoxy-D-arabino-heptonate 7-phosphate => 3-Dehydroquinate. 2-Dehydro-3-deoxy-D-arabino-heptonate 7-phosphate <=> 3-Dehydroquinate + Orthophosphate (R03083, EC 4.2.3.4). Catalysed by 3-dehydroquinate synthase: aroB (LOS89_06080).
Step 3: 3-Dehydroquinate => 3-Dehydroshikimate. 3-Dehydroquinate <=> 3-Dehydroshikimate + H2O (R03084, EC 4.2.1.10). Catalysed by 3-dehydroquinate dehydratase II: aroQ (LOS89_09350).
Step 4: 3-Dehydroshikimate => Shikimate. Reaction R02413.
Step 5: Shikimate => Shikimate 3-phosphate. ATP + Shikimate <=> ADP + Shikimate 3-phosphate (R02412, EC 2.7.1.71). Catalysed by shikimate kinase: LOS89_04470.
Step 6: Shikimate 3-phosphate => 5-O-(1-Carboxyvinyl)-3-phosphoshikimate. Phosphoenolpyruvate + Shikimate 3-phosphate <=> Orthophosphate + 5-O-(1-Carboxyvinyl)-3-phosphoshikimate (R03460, EC 2.5.1.19). Catalysed by 3-phosphoshikimate 1-carboxyvinyltransferase: aroA (LOS89_01850).
Step 7: 5-O-(1-Carboxyvinyl)-3-phosphoshikimate => Chorismate. 5-O-(1-Carboxyvinyl)-3-phosphoshikimate <=> Chorismate + Orthophosphate (R01714, EC 4.2.3.5). Catalysed by chorismate synthase: aroC (LOS89_06730).

[Phenylalanine biosynthesis, chorismate => phenylpyruvate => phenylalanine (module M00024, partly present)]
Step 1: Chorismate <=> Prephenate (R01715, EC 5.4.99.5). Catalysed by chorismate mutase: LOS89_01820.
Step 2: Prephenate => Phenylpyruvate. Prephenate <=> Phenylpyruvate + H2O + CO2 (R01373, EC 4.2.1.51). Catalysed by prephenate dehydratase: LOS89_01815.
Step 3: Phenylpyruvate => L-Phenylalanine. L-Phenylalanine + 2-Oxoglutarate <=> Phenylpyruvate + L-Glutamate (R00694, EC 2.6.1.1, 2.6.1.9). Catalysed by aspartate aminotransferase: LOS89_03700, LOS89_10885; histidinol-phosphate aminotransferase: hisC.

[Formaldehyde assimilation, ribulose monophosphate pathway (module M00345, partly present)]
Step 1: D-Ribulose 5-phosphate + Formaldehyde <=> D-arabino-Hex-3-ulose 6-phosphate. Reaction R05338.
Step 2: D-arabino-Hex-3-ulose 6-phosphate <=> D-Fructose 6-phosphate. Reaction R05339.
Step 3: D-Fructose 6-phosphate <=> D-Fructose 1,6-bisphosphate. ATP + D-Fructose 6-phosphate <=> ADP + D-Fructose 1,6-bisphosphate (R00756, EC 2.7.1.11). Catalysed by 6-phosphofructokinase 1: pfkA (LOS89_06835).
Step 4: D-Fructose 1,6-bisphosphate <=> D-Glyceraldehyde 3-phosphate. D-Fructose 1,6-bisphosphate <=> Glycerone phosphate + D-Glyceraldehyde 3-phosphate (R01068, EC 4.1.2.13). Catalysed by fructose-bisphosphate aldolase, class II: fbaA (LOS89_01590).

[Further reactions]
* 3-Methyl-2-oxobutanoic acid <=> L-Valine. L-Valine + 2-Oxoglutarate <=> 3-Methyl-2-oxobutanoic acid + L-Glutamate (R01214, EC 2.6.1.42). Catalysed by branched-chain amino acid aminotransferase: LOS89_04930, LOS89_09460.
* (S)-3-Methyl-2-oxopentanoic acid <=> L-Isoleucine. L-Isoleucine + 2-Oxoglutarate <=> (S)-3-Methyl-2-oxopentanoic acid + L-Glutamate (R02199, EC 2.6.1.42). Catalysed by branched-chain amino acid aminotransferase: LOS89_04930, LOS89_09460.
* N-Acetyl-L-glutamate 5-semialdehyde => N-Acetylornithine. N-Acetylornithine + 2-Oxoglutarate <=> N-Acetyl-L-glutamate 5-semialdehyde + L-Glutamate (R02283, EC 2.6.1.11). Catalysed by acetylornithine/N-succinyldiaminopimelate aminotransferase: LOS89_03515.
* L-Methionine => S-Adenosyl-L-methionine. Orthophosphate + Diphosphate + S-Adenosyl-L-methionine <=> ATP + L-Methionine + H2O (R00177, EC 2.5.1.6). Catalysed by S-adenosylmethionine synthetase: metK (LOS89_01720).
* 3-(4-Hydroxyphenyl)pyruvate => L-Tyrosine. L-Tyrosine + 2-Oxoglutarate <=> 3-(4-Hydroxyphenyl)pyruvate + L-Glutamate (R00734, EC 2.6.1.1, 2.6.1.9). Catalysed by aspartate aminotransferase: LOS89_03700, LOS89_10885; histidinol-phosphate aminotransferase: hisC.
* L-Arogenate => L-Phenylalanine. L-Arogenate <=> L-Phenylalanine + H2O + CO2 (R00691, EC 4.2.1.51). Catalysed by prephenate dehydratase: LOS89_01815.
* L-Serine + L-Homocysteine => L-Cystathionine. L-Serine + L-Homocysteine <=> L-Cystathionine + H2O (R01290, EC 4.2.1.22). Catalysed by cystathionine beta-synthase: LOS89_06985, LOS89_09980.
* D-Ribose 5-phosphate => 5-Phospho-alpha-D-ribose 1-diphosphate. ATP + D-Ribose 5-phosphate <=> AMP + 5-Phospho-alpha-D-ribose 1-diphosphate (R01049, EC 2.7.6.1). Catalysed by ribose-phosphate pyrophosphokinase: LOS89_00815.
* Pyruvate => Oxaloacetate. ATP + Pyruvate + HCO3- <=> ADP + Orthophosphate + Oxaloacetate (R00344, EC 6.4.1.1). Catalysed by pyruvate carboxylase subunit A: LOS89_03890.
* L-Aspartate <=> Oxaloacetate. L-Aspartate + 2-Oxoglutarate <=> Oxaloacetate + L-Glutamate (R00355, EC 2.6.1.1). Catalysed by aspartate aminotransferase: LOS89_03700, LOS89_10885.
* L-Aspartate => L-Asparagine. ATP + L-Aspartate + L-Glutamine + H2O <=> AMP + Diphosphate + L-Asparagine + L-Glutamate (R00578, EC 6.3.5.4). Catalysed by asparagine synthase (glutamine-hydrolysing): asnB (LOS89_03630).
* L-Glutamate => L-Glutamine. ATP + L-Glutamate + Ammonia <=> ADP + Orthophosphate + L-Glutamine (R00253, EC 6.3.1.2). Catalysed by glutamine synthetase: LOS89_04530.
* L-Threonine <=> Glycine. L-Threonine <=> Glycine + Acetaldehyde (R00751, EC 4.1.2.48). Catalysed by threonine aldolase: LOS89_07005.
* Glycine <=> L-Serine. 5,10-Methylenetetrahydrofolate + Glycine + H2O <=> Tetrahydrofolate + L-Serine (R00945, EC 2.1.2.1). Catalysed by glycine hydroxymethyltransferase: LOS89_08250.
* L-Serine => Pyruvate. L-Serine <=> Pyruvate + Ammonia (R00220, EC 4.3.1.17). Catalysed by L-serine dehydratase: LOS89_07600.
* O-Phospho-L-serine => L-Cysteine. O-Phospho-L-serine + Hydrogen sulfide <=> L-Cysteine + Orthophosphate (R07274, EC 2.5.1.47). Catalysed by cysteine synthase: cysK.
* L-Phenylalanine => L-Tyrosine. Tetrahydrobiopterin + L-Phenylalanine + Oxygen <=> Dihydrobiopterin + L-Tyrosine + H2O (R01795, EC 1.14.16.1). Catalysed by phenylalanine-4-hydroxylase: LOS89_10115.
* L-Histidinol => L-Histidine. L-Histidinol + 2 NAD+ + H2O <=> L-Histidine + 2 NADH + 2 H+ (R01158, EC 1.1.1.23). Catalysed by histidinol dehydrogenase: hisD.
* L-Leucine <=> 4-Methyl-2-oxopentanoate. L-Leucine + 2-Oxoglutarate <=> 4-Methyl-2-oxopentanoate + L-Glutamate (R01090, EC 2.6.1.42). Catalysed by branched-chain amino acid aminotransferase: LOS89_04930, LOS89_09460.

[Modules complete in this genome]
* Serine biosynthesis, glycerate-3P => serine (M00020)
* Cysteine biosynthesis, serine => cysteine (M00021)
* Tryptophan biosynthesis, chorismate => tryptophan (M00023)
* Histidine biosynthesis, PRPP => histidine (M00026)
* Citrate cycle, first carbon oxidation, oxaloacetate => 2-oxoglutarate (M00010)
* Glycolysis, core module involving three-carbon compounds (M00002)
* PRPP biosynthesis, ribose-5P => PRPP (M00005)
* Pentose phosphate pathway, non-oxidative phase, fructose-6P => ribose-5P (M00007)
* Threonine biosynthesis, aspartate => homoserine => threonine (M00018)
